SRR9220790.asm1 (Gibbons-Lab/2021_microbiome_course_data): Aromatic Compound degradation
Organism: an organism or community that the file does not name
8 reactions and 7 genes.
The model file names no subsystems; reactions are grouped by the subsystem or pathway that their identifiers have in BiGG, VMH, KEGG or MetaCyc, so a group may be only a fragment of its pathway.

- Benzyl alcohol + Nicotinamide adenine dinucleotide <-> Benzaldehyde + H+ + Nicotinamide adenine dinucleotide - reduced in the cytosol. Benzyl alcohol dehydrogenase (EC 1.1.1.1, 1.1.1.21, 1.1.1.90), encoded by k141_132_32.
- Benzaldehyde + H2O + Nicotinamide adenine dinucleotide <-> Benzoate + 2 H+ + Nicotinamide adenine dinucleotide - reduced in the cytosol. Benzaldehyde dehydrogenase (EC 1.2.1.28, 1.2.1.29), encoded by k141_69_4.
- Fumarate + Toluene <-> Benzylsuccinate in the cytosol. Benzylsuccinate synthase (EC 4.1.99.11), encoded by k141_120_15 and k141_120_16.
- Benzylsuccinate + Succinyl-CoA <-> Benzylsuccinyl-CoA + Succinate in the cytosol. Benzylsuccinate CoA-transferase (EC 2.8.3.15), encoded by k141_153_5.
- Benzylsuccinyl-CoA + Flavin adenine dinucleotide oxidized <-> Flavin adenine dinucleotide reduced + E-Phenylitaconyl-CoA in the cytosol. Benzylsuccinyl-CoA dehydrogenase, no gene assigned.
- H2O + E-Phenylitaconyl-CoA <-> (Hydroxymethylphenyl)succinyl-CoA in the cytosol. Phenylitaconyl-CoA hydratase (EC 4.2.1.-), encoded by k141_273_75.
- (Hydroxymethylphenyl)succinyl-CoA + Nicotinamide adenine dinucleotide <-> H+ + Nicotinamide adenine dinucleotide - reduced + O-Succinylbenzoyl-CoA in the cytosol. 2-[hydroxy(phenyl)methyl]-succinyl-CoA dehydrogenase, encoded by k141_69_121.
- 4-Hydroxybenzaldehyde + H2O + Nicotinamide adenine dinucleotide <-> 4-Hydroxybenzoate + 2 H+ + Nicotinamide adenine dinucleotide - reduced in the cytosol. 4-hydroxybenzaldehyde dehydrogenase (EC 1.2.1.28, 1.2.1.64), encoded by k141_69_4.